Exchange and demand reactions in Pantoea dispersa
Subsystem of Pantoea.dispersa_9_model (LanCong07/maize), a genome-scale metabolic model of Pantoea dispersa. It holds 7 reactions.

Boundary reactions, extracellular space, both ways: Cellobiose; L-Lyxose; D-tartrate; Alpha,alpha'-Trehalose 6-phosphate.
Boundary reactions, cytosol, leaves the system: 4-Hydroxy-benzyl alcohol; Aminoacetaldehyde; Molybdate.